AGORA2 Staphylococcus aureus M0351: Alanine and aspartate metabolism
Organism: Staphylococcus aureus M0351
8 reactions and 8 genes.

- L-alanine + H2O + NAD+ -> H+ + NADH + Ammonium + Pyruvate in the cytosol. L-alanine dehydrogenase (EC 1.4.1.1), encoded by 1158524.3.1382.peg or 1158524.3.1651.peg.
- L-alanine <-> D-alanine in the cytosol. Alanine Racemase (EC 5.1.1.1), encoded by 1158524.3.2022.peg.
- 2 D-alanine + ATP -> ADP + D-Alanyl-D-alanine + H+ + phosphate in the cytosol. D-alanine--D-alanine ligase (EC 6.3.2.4), no gene assigned.
- N(omega)-(L-Arginino)succinate <-> L-arginine + Fumarate in the cytosol. Argininosuccinate Lyase (EC 4.3.2.1), encoded by 1158524.3.1877_25.peg or 1158524.3.906_26.peg.
- L-aspartate + ATP + L-citrulline -> AMP + N(omega)-(L-Arginino)succinate + H+ + Diphosphate in the cytosol. Argininosuccinate Synthase (EC 6.3.4.5), encoded by 1158524.3.907_23.peg.
- L-aspartate + ATP + L-glutamine + H2O -> AMP + L-asparagine + L-glutamate + H+ + Diphosphate in the cytosol. Asparagine Synthase (Glutamine-Hydrolysing) (EC 6.3.5.4), no gene assigned.
- L-asparagine + H2O -> L-aspartate + Ammonium in the cytosol. L-Asparagine Amidohydrolase / Cyanoamino Acid Metabolism / Nitrogen Metabolism Ec:3.5.1.1 Ec:3.5.1.38, encoded by 1158524.3.1420_15.peg.
- 2-Oxoglutarate + L-aspartate <-> L-glutamate + Oxaloacetate in the cytosol. Aspartate Transaminase (EC 2.6.1.1), encoded by 1158524.3.1906.peg.